A KEGG organism pathway
Organism: Orbus sturtevantii (Prokaryotes > Bacteria > other Gammaproteobacteria > Orbus)
Genes are placed on KEGG's reference pathway by orthology. The organism may not use every step.
Only part of this genome's gene assignments is listed here.

Reaction sequence 1
Step 1: D-Fructose 6-phosphate => D-Glucosamine 6-phosphate. L-Glutamine + D-Fructose 6-phosphate <=> L-Glutamate + D-Glucosamine 6-phosphate (R00768, EC 2.6.1.16). Catalysed by glutamine---fructose-6-phosphate transaminase (isomerizing): glmS (RHO12_09060).
Step 2: D-Glucosamine 6-phosphate => alpha-D-Glucosamine 1-phosphate. alpha-D-Glucosamine 1-phosphate <=> D-Glucosamine 6-phosphate (R02060, EC 5.4.2.10). Catalysed by phosphoglucosamine mutase: glmM (RHO12_10810).
Step 3: alpha-D-Glucosamine 1-phosphate => N-Acetyl-alpha-D-glucosamine 1-phosphate. Acetyl-CoA + alpha-D-Glucosamine 1-phosphate <=> CoA + N-Acetyl-alpha-D-glucosamine 1-phosphate (R05332, EC 2.3.1.157). Catalysed by bifunctional UDP-N-acetylglucosamine pyrophosphorylase / glucosamine-1-phosphate N-acetyltransferase: glmU (RHO12_09055).
Step 4: N-Acetyl-alpha-D-glucosamine 1-phosphate => UDP-N-acetyl-alpha-D-glucosamine. UTP + N-Acetyl-alpha-D-glucosamine 1-phosphate <=> Diphosphate + UDP-N-acetyl-alpha-D-glucosamine (R00416, EC 2.7.7.23). Catalysed by bifunctional UDP-N-acetylglucosamine pyrophosphorylase / glucosamine-1-phosphate N-acetyltransferase: glmU.
Step 5: UDP-N-acetyl-alpha-D-glucosamine => UDP-N-acetyl-3-(1-carboxyvinyl)-D-glucosamine. Phosphoenolpyruvate + UDP-N-acetyl-alpha-D-glucosamine <=> UDP-N-acetyl-3-(1-carboxyvinyl)-D-glucosamine + Orthophosphate (R00660, EC 2.5.1.7). Catalysed by UDP-N-acetylglucosamine 1-carboxyvinyltransferase: murA (RHO12_06930).
Step 6: UDP-N-acetyl-3-(1-carboxyvinyl)-D-glucosamine => UDP-N-acetylmuramate. UDP-N-acetylmuramate + NAD+ <=> UDP-N-acetyl-3-(1-carboxyvinyl)-D-glucosamine + NADH + H+ (R03191, EC 1.3.1.98). Catalysed by UDP-N-acetylmuramate dehydrogenase: murB (RHO12_11125). Alternatively: UDP-N-acetylmuramate + NADP+ <=> UDP-N-acetyl-3-(1-carboxyvinyl)-D-glucosamine + NADPH + H+ (R03192, EC 1.3.1.98). Catalysed by UDP-N-acetylmuramate dehydrogenase: murB.

Reaction sequence 2
Step 1: Sedoheptulose 7-phosphate <=> D-glycero-beta-D-manno-Heptose 7-phosphate (R05645, EC 5.3.1.28). Catalysed by D-sedoheptulose 7-phosphate isomerase: lpcA (RHO12_07015).
Step 2: D-glycero-beta-D-manno-Heptose 7-phosphate => D-glycero-beta-D-manno-Heptose 1,7-bisphosphate. ATP + D-glycero-beta-D-manno-Heptose 7-phosphate <=> ADP + D-glycero-beta-D-manno-Heptose 1,7-bisphosphate (R05646, EC 2.7.1.167). Catalysed by D-beta-D-heptose 7-phosphate kinase / D-beta-D-heptose 1-phosphate adenosyltransferase: hldE (RHO12_05295).
Step 3: D-glycero-beta-D-manno-Heptose 1,7-bisphosphate => D-glycero-beta-D-manno-Heptose 1-phosphate. D-glycero-beta-D-manno-Heptose 1,7-bisphosphate + H2O <=> D-glycero-beta-D-manno-Heptose 1-phosphate + Orthophosphate (R05647, EC 3.1.3.82). Catalysed by D-glycero-D-manno-heptose 1,7-bisphosphate phosphatase: gmhB (RHO12_07960).
Step 4: D-glycero-beta-D-manno-Heptose 1-phosphate => ADP-D-glycero-beta-D-manno-heptose. ATP + D-glycero-beta-D-manno-Heptose 1-phosphate <=> Diphosphate + ADP-D-glycero-beta-D-manno-heptose (R05644, EC 2.7.7.70). Catalysed by D-beta-D-heptose 7-phosphate kinase / D-beta-D-heptose 1-phosphate adenosyltransferase: hldE.
Step 5: ADP-D-glycero-beta-D-manno-heptose <=> ADP-L-glycero-beta-D-manno-heptose (R05176, EC 5.1.3.20). Catalysed by ADP-L-glycero-D-manno-heptose 6-epimerase: rfaD (RHO12_05705).

Reaction sequence 3 (genes listed for only part of it)
Step 1: alpha-D-Glucose => alpha-D-Glucose 6-phosphate. Reaction R01786 or R02189.
Step 2: alpha-D-Glucose 6-phosphate => D-Glucose 1-phosphate. D-Glucose 1-phosphate <=> alpha-D-Glucose 6-phosphate (R00959, EC 5.4.2.2). Catalysed by phosphoglucomutase: pgm (RHO12_05520).
Step 3: D-Glucose 1-phosphate => UDP-glucose. UTP + D-Glucose 1-phosphate <=> Diphosphate + UDP-glucose (R00289, EC 2.7.7.9). Catalysed by UTP--glucose-1-phosphate uridylyltransferase: galU (RHO12_05360).

Reaction sequence 4 (genes listed for only part of it)
Step 1: D-Ribulose 5-phosphate => D-Arabinose 5-phosphate. Reaction R01530.
Step 2: D-Arabinose 5-phosphate => 3-Deoxy-D-manno-octulosonate 8-phosphate. 3-Deoxy-D-manno-octulosonate 8-phosphate + Orthophosphate <=> Phosphoenolpyruvate + D-Arabinose 5-phosphate + H2O (R03254, EC 2.5.1.55). Catalysed by 2-dehydro-3-deoxyphosphooctonate aldolase (KDO 8-P synthase): kdsA (RHO12_02880).
Step 3: 3-Deoxy-D-manno-octulosonate 8-phosphate => 3-Deoxy-D-manno-octulosonate. Reaction R03350.
Step 4: 3-Deoxy-D-manno-octulosonate => CMP-3-deoxy-D-manno-octulosonate. CTP + 3-Deoxy-D-manno-octulosonate <=> Diphosphate + CMP-3-deoxy-D-manno-octulosonate (R03351, EC 2.7.7.38). Catalysed by 3-deoxy-manno-octulosonate cytidylyltransferase (CMP-KDO synthetase): kdsB (RHO12_04605).

Reaction sequence 5 (genes listed for only part of it)
Step 1: Sedoheptulose 7-phosphate <=> D-glycero-alpha-D-manno-Heptose 7-phosphate (R09769, EC 5.3.1.28). Catalysed by D-sedoheptulose 7-phosphate isomerase: lpcA.
Step 2: D-glycero-alpha-D-manno-Heptose 7-phosphate => D-glycero-alpha-D-manno-Heptose 1,7-bisphosphate. Reaction R09770.
Step 3: D-glycero-alpha-D-manno-Heptose 1,7-bisphosphate => D-glycero-alpha-D-manno-Heptose 1-phosphate. D-glycero-alpha-D-manno-Heptose 1,7-bisphosphate + H2O <=> D-glycero-alpha-D-manno-Heptose 1-phosphate + Orthophosphate (R09771, EC 3.1.3.83). Catalysed by D-glycero-D-manno-heptose 1,7-bisphosphate phosphatase: gmhB.
Step 4: D-glycero-alpha-D-manno-Heptose 1-phosphate => GDP-D-glycero-alpha-D-manno-heptose. Reaction R09772.

Further reactions
- D-Fructose 6-phosphate <=> D-Mannose 6-phosphate. D-Mannose 6-phosphate <=> D-Fructose 6-phosphate (R00772, EC 5.3.1.8). Catalysed by mannose-6-phosphate isomerase: manA (RHO12_04745).
- UDP-glucuronate => UDP-D-xylose. UDP-glucuronate <=> UDP-D-xylose + CO2 (R01384, EC 4.1.1.35). Catalysed by UDP-glucuronate decarboxylase: RHO12_03930.
- UDP-glucose <=> UDP-alpha-D-galactose (R00291, EC 5.1.3.2). Catalysed by UDP-glucose 4-epimerase: galE (RHO12_03920), galE (RHO12_05100).
- alpha-D-Glucose 6-phosphate <=> D-Fructose 6-phosphate (R13199, EC 5.3.1.9). Catalysed by glucose-6-phosphate isomerase: pgi (RHO12_08815).

This pathway is Biosynthesis of nucleotide sugars - Orbus sturtevantii.
KEGG pathway osv01250
Class: Pathway map

Modules complete in this genome
- ADP-LDmanHep biosynthesis, sedoheptulose-7P => ADP-LDmanHep (M00064)
- UDP-Glc biosynthesis, Glc => UDP-Glc (M00549)
- UDP-GlcNAc biosynthesis, prokaryotes, Fru-6P => UDP-GlcNAc (M00909)
- UDP-MurNAc biosynthesis, Fru-6P => UDP-MurNAc (M00995)
- UDP-Galf biosynthesis, UDP-Glc => UDP-Galf (M01004)
